One subsystem of Prevotella ruminicola (mohammadrezazargar/cowmunity1.0), a genome-scale metabolic model of an organism or community that the file does not name: 14 reactions and 12 genes.
The model file names no subsystems; reactions are grouped by the subsystem or pathway that their identifiers have in BiGG, VMH, KEGG or MetaCyc, so a group may be only a fragment of its pathway.

reaction | equation | compartment | EC | gene rule | PMID
S-Adenosyl-L-homocysteine homocysteinylribohydrolase | H2O + S-Adenosyl-homocysteine <-> Adenine + S-Ribosylhomocysteine | cytosol_0 | 3.2.2.9 | fig|81582.3.peg.908 and fig|81582.3.peg.908 | -
Methylthioadenosine methylthioribohydrolase | H2O + 5-Methylthioadenosine <-> Adenine + 5-Methylthio-D-ribose | cytosol_0 | 3.2.2.16, 3.2.2.9 | fig|81582.3.peg.908 and fig|81582.3.peg.908 | -
acetyl CoA L serine O acetyltransferase | Acetyl-CoA + L-Serine -> CoA + O-Acetyl-L-serine | cytosol_0 | 2.3.1.30 | fig|81582.3.peg.411 | -
O3 acetyl L serine hydrogen sulfide 2 amino 2 carboxyethyltransferase | H2S + O-Acetyl-L-serine -> Acetate + L-Cysteine | cytosol_0 | 2.5.1.47, 2.5.1.65 | fig|81582.3.peg.670 | -
L-Cysteine L-homocysteine-lyase (deaminating) | L-Cysteine + H2O -> NH3 + Pyruvate + H2S | cytosol_0 | 4.1.99.1, 4.4.1.1, 4.4.1.28 | - | -
O acetyl L homoserine hydrogen sulfide S 3 amino 3 carboxypropyltransferase | H2S + O-Acetyl-L-homoserine -> Acetate + Homocysteine | cytosol_0 | 2.5.1.49, 4.2.99.10 | fig|81582.3.peg.1138 or fig|81582.3.peg.69 or fig|81582.3.peg.85 | -
5-Methyltetrahydrofolate:L-homocysteine S-methyltransferase | Homocysteine + 5-Methyltetrahydrofolate <-> L-Methionine + Tetrahydrofolate | cytosol_0 | 2.1.1.13 | fig|81582.3.peg.786 or fig|81582.3.peg.1869 | -
ATP L methionine S adenosyltransferase | H2O + ATP + L-Methionine -> Phosphate + PPi + S-Adenosyl-L-methionine + H+ | cytosol_0 | 2.5.1.6 | fig|81582.3.peg.1253 | -
5 Methyltetrahydropteroyltri L glutamate L homocysteine S methyltransferase | Homocysteine + 5-Methyltetrahydropteroyltri-L-glutamate <-> L-Methionine + Tetrahydropteroyltri-L-glutamate | cytosol_0 | 2.1.1.14 | fig|81582.3.peg.2138 | -
L-methionine:oxidized-thioredoxin S-oxidoreductase | H2O + L-Methionine + trdox <-> L-Methionine S-oxide + trdrd | cytosol_0 | 1.8.4.13, 1.8.4.14 | fig|81582.3.peg.1409 | -
O acetyl L homoserine acetate lyase L homocysteine forming | H2S2O3 + O-Acetyl-L-homoserine + trdrd -> Acetate + H+ + Sulfite + Homocysteine + trdox | cytosol_0 | - | fig|81582.3.peg.1138 or fig|81582.3.peg.85 or fig|81582.3.peg.69 | -
O4 succinyl L homoserine hydrogen sulfide S 3 amino 3 carboxypropyltransferase | H2S + O-Succinyl-L-homoserine -> Succinate + Homocysteine | cytosol_0 | 2.5.1.-, 2.5.1.48 | fig|81582.3.peg.69 or fig|81582.3.peg.85 or fig|81582.3.peg.1138 | -
Acetyl-CoA:L-homoserine O-acetyltransferase | Acetyl-CoA + L-Homoserine -> CoA + O-Acetyl-L-homoserine | cytosol_0 | 2.3.1.31 | - | -
Succinyl-CoA:L-homoserine O-succinyltransferase | Succinyl-CoA + L-Homoserine -> CoA + O-Succinyl-L-homoserine | cytosol_0 | 2.3.1.46 | fig|81582.3.peg.231 | -

Subsystem: Cysteine and methionine metabolism